bin_018 (David-Lee86/min-com-choc): uracil degradation I (reductive)
Organism: an organism or community that the file does not name
3 reactions and 3 genes.

1. 5,6-Dihydrouracil:NADP+ oxidoreductase
   uracil + NADPH + H+ → 5,6-dihydrouracil + NADP+  (cytosol)

2. 5,6-Dihydrouracil amidohydrolase
   H2O + 5,6-dihydrouracil → H+ + 3-ureidopropanoate  (cytosol)
   Genes: (bin_018_contig68_18572_18886_-) or (bin_018_contig68_18837_19862_-)

3. N-Carbamoyl-beta-alanine amidohydrolase
   3-ureidopropanoate + H2O + 2 H+ → β-alanine + ammonium + CO2  (cytosol)
   Genes: bin_018_contig68_22155_23405_-

Genes: bin_018_contig68_22155_23405_-, bin_018_contig68_18572_18886_-, bin_018_contig68_18837_19862_-